One subsystem of acetateaerobicNH4 (SBRG/MetPath), a genome-scale metabolic model of Escherichia coli str. K-12 substr. MG1655: 10 reactions and 39 genes.

reaction | equation | compartment | EC | gene rule | PMID
Acetate kinase | Acetate + ATP <=> Acetyl phosphate + ADP | cytosol | 2.7.2.1, 2.7.2.15 | tdcD [b3115] or ackA [b2296] or purT [b1849] | -
Phosphotransacetylase | Acetyl-CoA + Phosphate <=> Acetyl phosphate + CoA | cytosol | 2.3.1.8 | pta [b2297] or eutD [b2458] | -
Acetyl-CoA synthetase | Acetate + ATP + CoA => Acetyl-CoA + AMP + Diphosphate | cytosol | 6.2.1.1 | acs [b4069] | -
Acetaldehyde dehydrogenase (acetylating) | Acetaldehyde + CoA + NAD+ <=> Acetyl-CoA + H+ + NADH | cytosol | 1.2.1.10 | mhpF [b0351] or adhE [b1241] | -
Pyruvate synthase | CoA + 2 Flavodoxin semi oxidized + Pyruvate <=> Acetyl-CoA + CO2 + 2 Flavodoxin reduced + H+ | cytosol | - | (fldA [b0684] and ydbK [b1378]) or (fldB [b2895] and ydbK [b1378]) | -
Alcohol dehydrogenase (ethanol) | Ethanol + NAD+ <=> Acetaldehyde + H+ + NADH | cytosol | 1.1.1.1, 1.1.1.71 | adhP [b1478] or adhE [b1241] or frmA [b0356] | -
D-lactate dehydrogenase | D-Lactate + NAD+ <=> H+ + NADH + Pyruvate | cytosol | 1.1.1.28 | dld [b2133] or ldhA [b1380] | -
Pyruvate formate lyase | CoA + Pyruvate => Acetyl-CoA + Formate | cytosol | 2.3.1.54 | (pflA [b0902] and pflB [b0903]) or (pflA [b0902] and tdcE [b3114]) or (pflD [b3951] and pflC [b3952]) or ((pflA [b0902] and pflB [b0903]) and grcA [b2579]) | -
Formate-hydrogen lyase | Formate + H+ => CO2 + H2 | cytosol | - | (fdhF [b4079] and (hyfA [b2481] and hyfB [b2482] and hyfC [b2483] and hyfD [b2484] and hyfE [b2485] and hyfF [b2486] and hyfG [b2487] and hyfH [b2488] and hyfI [b2489] and hyfJ [b2490])) or (fdhF [b4079] and (hycG [b2719] and hycF [b2720] and hycE [b2721] and hycD [b2722] and hycC [b2723] and hycB [b2724])) | - Closed in the default model.
Oxaloacetate decarboxylase | H+ + Oxaloacetate => CO2 + Pyruvate | cytosol | 1.1.1.38, 1.1.1.40, 4.1.1.3 | eda [b1850] | -

Subsystem: Pyruvate Metabolism